De Novo Triacylglycerol Biosynthesis TG(18:3(9Z,12Z,15Z)/14:1(9Z)/18:3(9Z,12Z,15Z)) (SMP0157878)

Organism: Bos taurus
Category: Metabolite Pathway / Metabolic
Propagated by homology from SMP0025663

Summary:
A triglyceride (TG, triacylglycerol, TAG, or triacylglyceride) is an ester derived from glycerol and three fatty acids. Triglycerides are the main constituents of body fat in humans and other animals, as well as vegetable fat. They are also present in the blood to enable the bidirectional transference of adipose fat and blood glucose from the liver, and are a major component of human skin oils. (Wikipedia) De novo biosynthesis of triglycerides is also known as the phosphatidic acid pathway, and it is mainly associated with the liver and adipose tissue. All membrane-localized enzymes are coloured dark green in the image. First, dihydroxyacetone phosphate (or glycerone phosphate) from glycolysis is used by the cytosolic enzyme glycerol-3-phosphate dehydrogenase [NAD(+)] to synthesize sn-glycerol 3-phosphate. Second, the mitochondrial outer membrane enzyme glycerol-3-phosphate acyltransferase esterifies an acyl-group to the sn-1 position of sn-glycerol 3-phosphate to form 1-acyl-sn-glycerol 3-phosphate (lysophosphatidic acid or LPA). The next three steps are localized to the endoplasmic reticulum membrane. The enzyme 1-acyl-sn-glycerol-3-phosphate acyltransferase converts LPA into phosphatidic acid (1,2-diacyl-sn-glycerol 3-phosphate) by esterifying an acyl-group to the sn-2 position of the glycerol backbone. Next, magnesium-dependent phosphatidate phosphatase catalyzes the conversion of phosphatidic acid into diacylglycerol. Last, the enzyme diacylglycerol O-acyltransferase synthesizes triacylglycerol from diacylglycerol and a fatty acyl-CoA.

Reactions among these elements:
1. Dihydroxyacetone phosphate + NADH => Glycerol 3-phosphate + NAD; catalyst: Glycerol-3-phosphate dehydrogenase [NAD(+)], cytoplasmic (GPD1)
2. α-Linolenoyl-CoA + Glycerol 3-phosphate => Coenzyme A + LysoPA(18:3(9Z,12Z,15Z)/0:0); catalyst: Glycerol-3-phosphate acyltransferase (GNPAT)
3. LysoPA(18:3(9Z,12Z,15Z)/0:0) + Myristoleoyl-CoA => Coenzyme A + PA(18:3(9Z,12Z,15Z)/14:1(9Z)); catalyst: 1-Acyl-sn-glycerol-3-phosphate acyltransferase
4. PA(18:3(9Z,12Z,15Z)/14:1(9Z)) + Water => DG(18:3(9Z,12Z,15Z)/14:1(9Z)/0:0) + Phosphate; catalyst: Phosphatidate phosphatase
5. DG(18:3(9Z,12Z,15Z)/14:1(9Z)/0:0) + α-Linolenoyl-CoA => TG(18:3(9Z,12Z,15Z)/14:1(9Z)/18:3(9Z,12Z,15Z)) + Coenzyme A; catalyst: Diacylglycerol O-acyltransferase

Proteins:
Glycerol-3-phosphate dehydrogenase [NAD(+)], cytoplasmic (GPD1, Q5EA88)

Metabolites:
Coenzyme A; DG(18:3(9Z,12Z,15Z)/14:1(9Z)/0:0); Dihydroxyacetone phosphate; Glycerol 3-phosphate; Hydrogen Ion; LysoPA(18:3(9Z,12Z,15Z)/0:0); Myristoleoyl-CoA; NAD; NADH; PA(18:3(9Z,12Z,15Z)/14:1(9Z)); Phosphate; TG(18:3(9Z,12Z,15Z)/14:1(9Z)/18:3(9Z,12Z,15Z)); Water; α-Linolenoyl-CoA

References:
PMID 16305752, PMID 16276094, PMID 11860120, PMID 19393038, PMID 11827942, PMID 12077321